results_no_weight_file (opencobra/cobratoolbox): Cofactor and Prosthetic Group Biosynthesis
Organism: Escherichia coli str. K-12 substr. MG1655
162 reactions and 139 genes.

1. acyl-carrier protein synthase, EC 2.7.8.7
   apoprotein + Coenzyme A -> acyl carrier protein + H+ + Adenosine 3',5'-bisphosphate  (cytosol)
   Genes: (acpT) or (acpS)
   Evidence: PMID 10625633

2. 4-amino-4-deoxychorismate synthase, EC 2.6.1.85
   chorismate + L-Glutamine -> 4-amino-4-deoxychorismate + L-Glutamate  (cytosol)
   Genes: (pabA) and (pabB)
   Note: Not in IUBMB. No EC

3. 4-aminobenzoate synthase, EC 4.1.3.38
   4-amino-4-deoxychorismate -> 4-Aminobenzoate + H+ + Pyruvate  (cytosol)
   Genes: pabC
   Note: Not in IUBMB. No EC
EC: 4.1.3.38 IT

4. dihydropteroate synthase, EC 2.5.1.15
   4-Aminobenzoate + 6-hydroxymethyl-dihydropterin pyrophosphate -> Dihydropteroate + Diphosphate  (cytosol)
   Genes: folP
   Note: JLR- similar to DHPS except uses 6hmhptpp (has ketone rather than OH)

5. dihydrofolate synthase, EC 6.3.2.12
   ATP + Dihydropteroate + L-Glutamate -> ADP + 7,8-Dihydrofolate + H+ + Phosphate  (cytosol)
   Genes: folC
   Note: LOCUS:b2315#ABBREVIATION:folC#ECNUMBERS:6.3.2.12,-!-,6.3.2.17#

6. dihydrofolate reductase, EC 1.5.1.3
   7,8-Dihydrofolate + H+ + Nicotinamide adenine dinucleotide phosphate - reduced <-> Nicotinamide adenine dinucleotide phosphate + 5,6,7,8-Tetrahydrofolate  (cytosol)
   Genes: (folA) or (folM)
   Evidence: PMID 14617668
   Note: The enzyme from animals and some micro-organisms also slowly reduces folate to 5,6,7,8-tetrahydrofolate

7. 1-deoxy-D-xylulose 5-phosphate synthase, EC 2.2.1.7
   Glyceraldehyde 3-phosphate + H+ + Pyruvate -> CO2 + 1-deoxy-D-xylulose 5-phosphate  (cytosol)
   Genes: dxs
   Evidence: PMID 11818558
   Note: EC 4.1.3.37 transferred to:
EC 2.2.1.7
NJ

8. 1-deoxy-D-xylulose reductoisomerase, EC 1.1.1.267
   1-deoxy-D-xylulose 5-phosphate + H+ + Nicotinamide adenine dinucleotide phosphate - reduced -> 2-C-methyl-D-erythritol 4-phosphate + Nicotinamide adenine dinucleotide phosphate  (cytosol)
   Genes: dxr
   Evidence: PMID 11818558, 11752431, 12010124
   Note: JLR- added irreversible form of DXPRI.  EC 1.1.1.267

9. 2-C-methyl-D-erythritol 4-phosphate cytidylyltransferase, EC 2.7.7.60
   2-C-methyl-D-erythritol 4-phosphate + CTP + H+ -> 4-(cytidine 5'-diphospho)-2-C-methyl-D-erythritol + Diphosphate  (cytosol)
   Genes: ispD
   Evidence: PMID 11818558, 11752431, 12010124

10. 4-(cytidine 5'-diphospho)-2-C-methyl-D-erythritol kinase, EC 2.7.1.148
   4-(cytidine 5'-diphospho)-2-C-methyl-D-erythritol + ATP -> 2-phospho-4-(cytidine 5'-diphospho)-2-C-methyl-D-erythritol + ADP + H+  (cytosol)
   Genes: ispE
   Evidence: PMID 11818558, 11752431, 12010124

11. 2-C-methyl-D-erythritol 2,4-cyclodiphosphate synthase, EC 4.6.1.12
   2-phospho-4-(cytidine 5'-diphospho)-2-C-methyl-D-erythritol -> 2-C-methyl-D-erythritol 2,4-cyclodiphosphate + CMP  (cytosol)
   Genes: ispF
   Evidence: PMID 11818558, 11752431, 12010124

12. 2C-methyl-D-erythritol 2,4 cyclodiphosphate dehydratase
   2-C-methyl-D-erythritol 2,4-cyclodiphosphate + Nicotinamide adenine dinucleotide - reduced -> 1-hydroxy-2-methyl-2-(E)-butenyl 4-diphosphate + H2O + Nicotinamide adenine dinucleotide  (cytosol)
   Genes: ispG
   Evidence: PMID 11818558, 11752431, 12010124
   Note: JLR- involved in ipdp and dmpp biosynthesis.  Not sure of enzyme name or H2O.  Had to add H to mass balance, charge doesn't balance
added NADH/NAD for reduction instead of H+

13. 1-hydroxy-2-methyl-2-(E)-butenyl 4-diphosphate reductase (dmpp), EC 1.17.1.2
   1-hydroxy-2-methyl-2-(E)-butenyl 4-diphosphate + H+ + Nicotinamide adenine dinucleotide - reduced -> Dimethylallyl diphosphate + H2O + Nicotinamide adenine dinucleotide  (cytosol)
   Genes: ispH
   Evidence: PMID 11818558, 12198182, 12010124
   Note: JLR- unsure about cofactor stoichiometry

14. dimethylallyltranstransferase, EC 2.5.1.1
   Dimethylallyl diphosphate + Isopentenyl diphosphate -> Geranyl diphosphate + Diphosphate  (cytosol)
   Genes: ispA
   Note: LOCUS:b0421#ABBREVIATION:ispA#ECNUMBERS:2.5.1.10,-!-,2.5.1.1#

15. geranyltranstransferase, EC 2.5.1.10
   Geranyl diphosphate + Isopentenyl diphosphate -> Farnesyl diphosphate + Diphosphate  (cytosol)
   Genes: ispA
   Note: LOCUS:b0421#ABBREVIATION:ispA#ECNUMBERS:2.5.1.10,-!-,2.5.1.1#

16. Heme O synthase, EC 2.5.1.-
   Farnesyl diphosphate + H2O + Protoheme -> Heme O + Diphosphate  (cytosol)
   Genes: cyoE
   Note: LOCUS:b0428#ABBREVIATION:cyoE#ECNUMBERS:2.5.1.-#

17. Octaprenyl pyrophosphate synthase, EC 2.5.1.90
   Farnesyl diphosphate + 5 Isopentenyl diphosphate -> all-trans-Octaprenyl diphosphate + 5 Diphosphate  (cytosol)
   Genes: ispB
   Note: tv
JLR- EC 2.5.1.-

18. 1,4-dihydroxy-2-naphthoate octaprenyltransferase, EC 2.5.1.74
   1,4-Dihydroxy-2-naphthoate + H+ + all-trans-Octaprenyl diphosphate -> 2-Demethylmenaquinol 8 + CO2 + Diphosphate  (cytosol)
   Genes: menA
   Evidence: PMID 6127606
   Note: EC 2.5.1-; menA
This reaction differs from others in the sense that it creates the quinole product (not the quinone), which is present in the network and can be converted to the quinone product.  PMID: 6127606 states that conversion by menA to quinone has not been shown.
AMF

19. S-adenosylmethione:2-demthylmenaquinole methyltransferase (menaquinone 8), EC 2.1.1.163
   2-Demethylmenaquinol 8 + S-Adenosyl-L-methionine -> S-Adenosyl-L-homocysteine + H+ + Menaquinol 8  (cytosol)
   Genes: ubiE
   Evidence: PMID 9045837

20. Hydroxybenzoate octaprenyltransferase, EC 2.5.1.39
   4-Hydroxybenzoate + all-trans-Octaprenyl diphosphate -> 3-Octaprenyl-4-hydroxybenzoate + Diphosphate  (cytosol)
   Genes: ubiA
   Note: tv
JLR - EC 2.5.1.-

21. Octaprenyl-hydroxybenzoate decarboxylase, EC 4.1.1.98
   3-Octaprenyl-4-hydroxybenzoate + H+ -> 2-Octaprenylphenol + CO2  (cytosol)
   Genes: (ubiD) or (ubiX)
   Note: JLR (EC - 4.1.1.-)

22. 2-Octaprenylphenol hydroxylase
   2-Octaprenylphenol + 0.5 O2 -> 2-Octaprenyl-6-hydroxyphenol  (cytosol)
   Genes: ubiB
   Note: JLR- not sure about this reaction (EC 1.13.14.-)

23. 2-octaprenyl-6-hydroxyphenol methylase, EC 2.1.1.222
   2-Octaprenyl-6-hydroxyphenol + S-Adenosyl-L-methionine -> 2-Octaprenyl-6-methoxyphenol + S-Adenosyl-L-homocysteine + H+  (cytosol)
   Genes: ubiG
   Evidence: PMID 10419476
   Note: JLR- not sure about enzyme name (EC- 2.1.1.-)

24. 2-octaprenyl-6-methoxyphenol hydroxylase
   2-Octaprenyl-6-methoxyphenol + 0.5 O2 -> 2-Octaprenyl-6-methoxy-1,4-benzoquinol  (cytosol)
   Genes: ubiH
   Note: JLR- not sure about the reaction (EC 1.14.3.-)

25. 2-Octaprenyl-6-methoxy-benzoquinol methylase, EC 2.1.1.201
   2-Octaprenyl-6-methoxy-1,4-benzoquinol + S-Adenosyl-L-methionine -> 2-Octaprenyl-3-methyl-6-methoxy- 1,4-benzoquinol + S-Adenosyl-L-homocysteine + H+  (cytosol)
   Genes: ubiE
   Evidence: PMID 9045837

26. 2-Octaprenyl-3-methyl-6-methoxy-1,4-benzoquinol hydroxylase
   2-Octaprenyl-3-methyl-6-methoxy- 1,4-benzoquinol + 0.5 O2 -> 2-Octaprenyl-3-methyl-5-hydroxy-6-methoxy-1,4-benzoquinol  (cytosol)
   Genes: ubiF
   Note: JLR- not sure about the reaction

27. 3-Dimethylubiquinonol 3-methyltransferase, EC 2.1.1.64
   2-Octaprenyl-3-methyl-5-hydroxy-6-methoxy-1,4-benzoquinol + S-Adenosyl-L-methionine -> S-Adenosyl-L-homocysteine + H+ + Ubiquinol-8  (cytosol)
   Genes: ubiG

28. 2-Octaprenyl-3-methyl-6-methoxy-1,4-benzoquinol hydroxylase (anaerobic)
   2-Octaprenyl-3-methyl-6-methoxy- 1,4-benzoquinol + 2 ATP + 3 H2O + Nicotinamide adenine dinucleotide -> 2-Octaprenyl-3-methyl-5-hydroxy-6-methoxy-1,4-benzoquinol + 2 ADP + 3 H+ + Nicotinamide adenine dinucleotide - reduced + 2 Phosphate  (cytosol)
   Note: actual mechanism and cofactors are unknown - ATP equivalents added to make the reaction thermodynamically feasible and not preferential under aerobic conditions (2 ATP)
AMF

29. 2-octaprenyl-6-methoxyphenol hydroxylase (anaerobic)
   2-Octaprenyl-6-methoxyphenol + 2 ATP + 3 H2O + Nicotinamide adenine dinucleotide -> 2-Octaprenyl-6-methoxy-1,4-benzoquinol + 2 ADP + 3 H+ + Nicotinamide adenine dinucleotide - reduced + 2 Phosphate  (cytosol)
   Note: actual mechanism and cofactors are unknown - ATP equivalents added to make the reaction thermodynamically feasible and not preferential under aerobic conditions (2 ATP)
AMF

30. 2-Octaprenylphenol hydroxylase (anaerobic)
   2-Octaprenylphenol + 2 ATP + 3 H2O + Nicotinamide adenine dinucleotide -> 2-Octaprenyl-6-hydroxyphenol + 2 ADP + 3 H+ + Nicotinamide adenine dinucleotide - reduced + 2 Phosphate  (cytosol)
   Note: actual mechanism and cofactors are unknown - ATP equivalents added to make the reaction thermodynamically feasible and not preferential under aerobic conditions (2 ATP)
AMF

31. Undecaprenyl diphosphate synthase, EC 2.5.1, 2.5.1.31, 2.5.1.
   Farnesyl diphosphate + 8 Isopentenyl diphosphate -> 8 Diphosphate + Undecaprenyl diphosphate  (cytosol)
   Genes: ispU
   Note: tv
AZ: EC 2.5.1.31

32. isopentenyl-diphosphate D-isomerase, EC 5.3.3.2
   Isopentenyl diphosphate <-> Dimethylallyl diphosphate  (cytosol)
   Genes: idi
   Note: LOCUS:b2889#ABBREVIATION:idi#ECNUMBERS:5.3.3.2#

33. 1-hydroxy-2-methyl-2-(E)-butenyl 4-diphosphate reductase (ipdp), EC 1.17.1.2
   1-hydroxy-2-methyl-2-(E)-butenyl 4-diphosphate + H+ + Nicotinamide adenine dinucleotide - reduced -> H2O + Isopentenyl diphosphate + Nicotinamide adenine dinucleotide  (cytosol)
   Genes: ispH
   Evidence: PMID 11818558, 12198182, 12010124
   Note: JLR- unsure about cofactor stoichiometry

34. Pyridoxine 5'-phosphate synthase
   1-deoxy-D-xylulose 5-phosphate + Nicotinamide adenine dinucleotide + O-Phospho-4-hydroxy-L-threonine -> CO2 + 2 H2O + H+ + Nicotinamide adenine dinucleotide - reduced + Pyridoxine 5'-phosphate + Phosphate  (cytosol)
   Genes: pdxJ and pdxA
   Note: JLR- two reactions combined (intermediate of the first is unknown)

35. pyridoxine 5'-phosphate oxidase (anaerboic
   Nicotinamide adenine dinucleotide + Pyridoxine 5'-phosphate -> H+ + Nicotinamide adenine dinucleotide - reduced + Pyridoxal 5'-phosphate  (cytosol)
   Note: anaerobic cofactors estimated - no evidenceAMF

36. D-alanine transaminase
   D-Alanine + Pyridoxal 5'-phosphate -> Pyridoxamine 5'-phosphate + Pyruvate  (cytosol)
   Genes: (glyA) or (ltaE)
   Evidence: PMID 11737206

37. hypothetical enyme, EC 3.1.3.74
   H2O + Pyridoxamine 5'-phosphate -> Phosphate + Pyridoxamine  (cytosol)

38. pyridoxamine kinase, EC 2.7.1.35
   ATP + Pyridoxamine -> ADP + H+ + Pyridoxamine 5'-phosphate  (cytosol)
   Genes: pdxK

39. pyridoxamine 5'-phosphate oxidase, EC 1.4.3.5
   H2O + O2 + Pyridoxamine 5'-phosphate -> Hydrogen peroxide + Ammonium + Pyridoxal 5'-phosphate  (cytosol)
   Genes: pdxH
   Evidence: PMID 7860596

40. alanine transaminase
   L-Alanine + Pyridoxal 5'-phosphate -> Pyridoxamine 5'-phosphate + Pyruvate  (cytosol)
   Genes: (ltaE) or (glyA)
   Evidence: PMID 11737206

41. Pyridoxal 5-phosphate phosphatase, EC 3.1.3.74
   H2O + Pyridoxal 5'-phosphate -> Phosphate + Pyridoxal  (cytosol)

42. pyridoxal kinase, EC 2.7.1.35
   ATP + Pyridoxal -> ADP + H+ + Pyridoxal 5'-phosphate  (cytosol)
   Genes: (pdxK) or (pdxY)
   Evidence: PMID 9537380

43. pyridoxine 5'-phosphate oxidase, EC 1.4.3.5
   O2 + Pyridoxine 5'-phosphate -> Hydrogen peroxide + Pyridoxal 5'-phosphate  (cytosol)
   Genes: pdxH
   Evidence: PMID 7860596

44. Pyridoxine 5-phosphate phosphatase, EC 3.1.3.74
   H2O + Pyridoxine 5'-phosphate -> Phosphate + Pyridoxine  (cytosol)

45. pyridoxine kinase, EC 2.7.1.35
   ATP + Pyridoxine -> ADP + H+ + Pyridoxine 5'-phosphate  (cytosol)
   Genes: pdxK
   Note: NCD
JLR-Pyridoxine, pyridoxamine and various derivatives can also act as acceptors

46. thiazole phosphate synthesis
   ATP + L-Cysteine + 1-deoxy-D-xylulose 5-phosphate + L-Tyrosine -> 4-Hydroxy-benzyl alcohol + 4-Methyl-5-(2-phosphoethyl)-thiazole + L-Alanine + AMP + CO2 + H2O + H+ + Diphosphate  (cytosol)
   Genes: (thiG and thiH) and (thiS) and (thiI) and (thiF) and (iscS)
   Evidence: PMID 10382260, 10781607
   Note: JLR- added based on mechanisms proposed in Begley's review (Arch Microbiol (1999) 171:293-300). Not sure about ala by-product guessed based on incorporating sulfur into biotin.

47. thiamine-phosphate diphosphorylase, EC 2.5.1.3
   2-Methyl-4-amino-5-hydroxymethylpyrimidine diphosphate + 4-Methyl-5-(2-phosphoethyl)-thiazole + H+ -> Diphosphate + Thiamin monophosphate  (cytosol)
   Genes: thiE
   Note: LOCUS:b3993#ABBREVIATION:thiE#ECNUMBERS:2.5.1.3#

48. thiamine-phosphate kinase, EC 2.7.4.16
   ATP + Thiamin monophosphate -> ADP + Thiamine diphosphate  (cytosol)
   Genes: thiL
   Evidence: PMID 15150256

49. 2-oxoglutarate decarboxylase, EC 4.1.1.71
   2-Oxoglutarate + H+ + Thiamine diphosphate -> CO2 + Succinate semialdehyde-thiamin diphosphate anion  (cytosol)
   Genes: menD

50. 2-succinyl-6-hydroxy-2,4-cyclohexadiene 1-carboxylate synthase
   Isochorismate + Succinate semialdehyde-thiamin diphosphate anion -> 2-Succinyl-6-hydroxy-2,4-cyclohexadiene-1-carboxylate + Pyruvate + Thiamine diphosphate  (cytosol)
   Genes: menD

51. O-succinylbenzoate-CoA synthase, EC 4.2.1.113
   2-Succinyl-6-hydroxy-2,4-cyclohexadiene-1-carboxylate -> H2O + o-Succinylbenzoate  (cytosol)
   Genes: menC
   Note: AZ: correct name is O-succinylbenzoate synthase (EC 4.2.1.113)

52. o-succinylbenzoate-CoA ligase, EC 6.2.1.26
   ATP + Coenzyme A + o-Succinylbenzoate -> AMP + Diphosphate + O-Succinylbenzoyl-CoA  (cytosol)
   Genes: menE
   Note: LOCUS:b2260#ABBREVIATION:menE#ECNUMBERS:6.2.1.26#

53. naphthoate synthase, EC 4.1.3.36
   O-Succinylbenzoyl-CoA -> Coenzyme A + 1,4-Dihydroxy-2-naphthoate  (cytosol)
   Genes: menB
   Note: LOCUS:b2262#ABBREVIATION:menB#ECNUMBERS:4.1.3.36#

54. thiamin pyrophosphatase, EC 3.6.1.15
   H2O + Thiamine diphosphate -> H+ + Phosphate + Thiamin monophosphate  (cytosol)
   Genes: nudJ
   Note: _01-25-05 IT
AMF

55. 8-amino-7-oxononanoate synthase, EC 2.3.1.47
   L-Alanine + H+ + Pimeloyl-CoA <-> 8-Amino-7-oxononanoate + CO2 + Coenzyme A  (cytosol)
   Genes: bioF
   Note: JLR- reversible version of AOXS

56. adenosylmethionine-8-amino-7-oxononanoate transaminase, EC 2.6.1.62
   8-Amino-7-oxononanoate + S-Adenosyl-L-methionine <-> S-Adenosyl-4-methylthio-2-oxobutanoate + 7,8-Diaminononanoate  (cytosol)
   Genes: bioA
   Note: JLR- reversible version of AMAOT

57. dethiobiotin synthase, EC 6.3.3.3
   ATP + CO2 + 7,8-Diaminononanoate -> ADP + Dethiobiotin + 3 H+ + Phosphate  (cytosol)
   Genes: bioD
   Note: LOCUS:b0778#ABBREVIATION:bioD#ECNUMBERS:6.3.3.3#

58. Biotin synthase, EC 2.8.1.6
   S-Adenosyl-L-methionine + Dethiobiotin + Sulfur -> Biotin + 5'-Deoxyadenosine + H+ + L-Methionine  (cytosol)
   Genes: bioB
   Evidence: PMID 12119030, 15911379
   Note: sulfur donor and mechanism unknown

59. 5'-deoxyadenosine nuclosidase
   5'-Deoxyadenosine + H2O -> 5'-deoxyribose + Adenine  (cytosol)
   Genes: mtn
   Evidence: PMID 15911379

60. gamma-glutamylcysteine synthetase, EC 6.3.2.2
   ATP + L-Cysteine + L-Glutamate -> ADP + gamma-L-Glutamyl-L-cysteine + H+ + Phosphate  (cytosol)
   Genes: gshA

61. glutathione synthetase, EC 6.3.2.3
   ATP + gamma-L-Glutamyl-L-cysteine + Glycine -> ADP + Reduced glutathione + H+ + Phosphate  (cytosol)
   Genes: gshB

62. formaldehyde glutathione ligase (spontaneous), EC 4.4.1.22
   Formaldehyde + Reduced glutathione <-> hydroxymethylglutathione  (cytosol)
   Genes: none (spontaneous)
   Evidence: PMID 1731906
   Note: AMF
spontaneous reaction
PMID: 1731906

63. formaldehyde dehydrogenase, EC 1.1.1, 1.1.1.284
   hydroxymethylglutathione + Nicotinamide adenine dinucleotide <-> S-Formylglutathione + H+ + Nicotinamide adenine dinucleotide - reduced  (cytosol)
   Genes: frmA
   Evidence: PMID 1731906
   Note: AMF
Ec 1.1.1.284

64. S-Formylglutathione hydralase, EC 3.1.2.12
   S-Formylglutathione + H2O -> Formate + Reduced glutathione + H+  (cytosol)
   Genes: (yeiG) or (frmB)
   Evidence: PMID 1731906, 16567800
   Note: AMF - made irreversible reaction

65. glutathione oxidoreductase, EC 1.8.1.7
   Oxidized glutathione + H+ + Nicotinamide adenine dinucleotide phosphate - reduced <-> 2 Reduced glutathione + Nicotinamide adenine dinucleotide phosphate  (cytosol)
   Genes: gor
   Note: JLR- added reversible form

66. Glutamyl-tRNA synthetase, EC 6.1.1.17
   ATP + L-Glutamate + tRNA (Glu) -> AMP + L-Glutamyl-tRNA(Glu) + Diphosphate  (cytosol)
   Genes: gltX
   Note: LOCUS:b2400#ABBREVIATION:gltX#ECNUMBERS:6.1.1.17#

67. glutamyl-tRNA reductase, EC 1.2.1.70
   L-Glutamyl-tRNA(Glu) + H+ + Nicotinamide adenine dinucleotide phosphate - reduced -> L-Glutamate 1-semialdehyde + Nicotinamide adenine dinucleotide phosphate + tRNA (Glu)  (cytosol)
   Genes: hemA
   Note: LOCUS:b1210#ABBREVIATION:hemA#ECNUMBERS:1.2.1.-#

68. glutamate-1-semialdehyde aminotransferase, EC 5.4.3.8
   L-Glutamate 1-semialdehyde <-> 5-Amino-4-oxopentanoate  (cytosol)
   Genes: hemL
   Note: LOCUS:b0154#ABBREVIATION:hemL#ECNUMBERS:5.4.3.8#

69. porphobilinogen synthase, EC 4.2.1.24
   2 5-Amino-4-oxopentanoate -> 2 H2O + H+ + Porphobilinogen  (cytosol)
   Genes: hemB
   Note: LOCUS:b0369#ABBREVIATION:hemB#ECNUMBERS:4.2.1.24#

70. hydroxymethylbilane synthase, EC 4.3.1.8
   H2O + 4 Porphobilinogen -> Hydroxymethylbilane + 4 Ammonium  (cytosol)
   Genes: hemC
   Note: LOCUS:b3805#ABBREVIATION:hemC#ECNUMBERS:4.3.1.8#

71. uroporphyrinogen-III synthase, EC 4.2.1.75
   Hydroxymethylbilane -> H2O + Uroporphyrinogen III  (cytosol)
   Genes: hemD
   Note: LOCUS:b3804#ABBREVIATION:hemD#ECNUMBERS:4.2.1.75#

72. uroporphyrinogen methyltransferase, EC 2.1.1.107
   2 S-Adenosyl-L-methionine + Uroporphyrinogen III -> 2 S-Adenosyl-L-homocysteine + dihydrosirohydrochlorin + H+  (cytosol)
   Genes: (hemX) or (cysG)
   Note: See also SHCHD and SHCHF

73. sirohydrochlorin dehydrogenase (NAD), EC 1.3.1.76
   dihydrosirohydrochlorin + Nicotinamide adenine dinucleotide -> H+ + Nicotinamide adenine dinucleotide - reduced + sirohydrochlorin  (cytosol)
   Genes: cysG
   Note: JLR- uses nad rather than nadp (SHCHD)
EC 1.3.1.76

74. sirohydrochlorin ferrochelatase, EC 4.99.1.4
   Fe2+ + sirohydrochlorin -> 3 H+ + Siroheme  (cytosol)
   Genes: cysG
   Note: EC  4.99.1.4
AZ: corrected the official name

75. uroporphyrinogen decarboxylase (uroporphyrinogen III), EC 4.1.1.37
   4 H+ + Uroporphyrinogen III -> 4 CO2 + Coproporphyrinogen III  (cytosol)
   Genes: hemE
   Note: Acts on a number of porphyrinogens

76. coproporphyrinogen oxidase (O2 required), EC 1.3.3.3
   Coproporphyrinogen III + 2 H+ + O2 -> 2 CO2 + 2 H2O + Protoporphyrinogen IX  (cytosol)
   Genes: hemF

77. protoporphyrinogen oxidase (aerobic), EC 1.3.3.4
   1.5 O2 + Protoporphyrinogen IX -> 3 H2O + Protoporphyrin  (cytosol)
   Genes: hemG
   Note: change name from PPPGO2 to PPPGO -tv

78. Ferrochelatase, EC 4.99.1.1
   Fe2+ + Protoporphyrin -> 2 H+ + Protoheme  (cytosol)
   Genes: hemH
   Note: tv
added Fe2+ to reactants and 2H+ to products

79. protoporphyrinogen oxidase (anaerobic), EC 1.3.3.4
   3 Fumarate + Protoporphyrinogen IX -> Protoporphyrin + 3 Succinate  (cytosol)
   Genes: hemG
   Note: added participation of fumarate: NH pg 740  "In anaerobic E. coli cells the reaction is coupled to the reduction of nitrate or fumarate." - AMF

80. Oxygen Independent coproporphyrinogen-III oxidase, EC 1.3.98.3, 1.3.99.22
   2 S-Adenosyl-L-methionine + Coproporphyrinogen III -> 2 CO2 + 2 5'-Deoxyadenosine + 2 L-Methionine + Protoporphyrinogen IX  (cytosol)
   Genes: hemN
   Evidence: PMID 12114526
   Note: Mechanism Based on Layer et al (2002), JBC
AMF - not totally sure on reaction stoich, took mostly from KEGG

81. O-Phospho-4-hydroxy-L-threonine:2-oxoglutarate aminotransferase, EC 2.6.1.52
   L-Glutamate + 2-Oxo-3-hydroxy-4-phosphobutanoate <-> 2-Oxoglutarate + O-Phospho-4-hydroxy-L-threonine  (cytosol)
   Genes: serC

82. 4-Hydroxy-L-threonine synthase, EC 4.2.3, 4.2.3.1
   H2O + O-Phospho-4-hydroxy-L-threonine -> 4-Hydroxy-L-threonine + Phosphate  (cytosol)
   Genes: thrC

83. 4-amino-2-methyl-5-phosphomethylpyrimidine synthetase
   5-amino-1-(5-phospho-D-ribosyl)imidazole + H2O + Nicotinamide adenine dinucleotide -> 4-Amino-2-methyl-5-phosphomethylpyrimidine + 2 Formate + 3 H+ + Nicotinamide adenine dinucleotide - reduced  (cytosol)
   Genes: thiC
   Evidence: PMID 15326535
   Note: AMF- mechanism (scheme 8) proposed in PMID: 15326535, though not certain

84. phosphomethylpyrimidine kinase, EC 2.7.4.7
   4-Amino-2-methyl-5-phosphomethylpyrimidine + ATP -> 2-Methyl-4-amino-5-hydroxymethylpyrimidine diphosphate + ADP  (cytosol)
   Genes: thiD
   Note: LOCUS:b2103#ABBREVIATION:thiD#ECNUMBERS:2.7.4.7,-!-,2.7.1.49#

85. 2-Methyl-4-amino-5-hydroxymethylpyrimidine diphosphatase
   2-Methyl-4-amino-5-hydroxymethylpyrimidine diphosphate + H2O -> 4-Amino-2-methyl-5-phosphomethylpyrimidine + H+ + Phosphate  (cytosol)
   Genes: (cof) or (nudJ)
   Evidence: PMID 15292217

86. aspartate 1-decarboxylase, EC 4.1.1.11
   L-Aspartate + H+ -> beta-Alanine + CO2  (cytosol)
   Genes: panD
   Note: The E. coli enzyme contains a pyruvoyl group.

87. pantothenate synthase, EC 6.3.2.1
   beta-Alanine + ATP + (R)-Pantoate -> AMP + H+ + (R)-Pantothenate + Diphosphate  (cytosol)
   Genes: panC
   Note: LOCUS:b0133#ABBREVIATION:panC#ECNUMBERS:6.3.2.1#

88. pantothenate kinase, EC 2.7.1.33
   ATP + (R)-Pantothenate -> D-4'-Phosphopantothenate + ADP + H+  (cytosol)
   Genes: coaA
   Note: LOCUS:b3974#ABBREVIATION:coaA#ECNUMBERS:2.7.1.33#

89. phosphopantothenate-cysteine ligase, EC 6.3.2.5
   D-4'-Phosphopantothenate + CTP + L-Cysteine -> N-((R)-4-Phosphopantothenoyl)-L-cysteine + CMP + H+ + Diphosphate  (cytosol)
   Genes: dfp
   Evidence: PMID 11278255

90. phosphopantothenoylcysteine decarboxylase, EC 4.1.1.36
   N-((R)-4-Phosphopantothenoyl)-L-cysteine + H+ -> CO2 + Pantetheine 4'-phosphate  (cytosol)
   Genes: dfp
   Evidence: PMID 11278255
   Note: LOCUS:b3639#ABBREVIATION:dfp#ECNUMBERS:4.1.1.36,-!-,6.3.2.5#

91. pantetheine-phosphate adenylyltransferase, EC 2.7.7.3
   ATP + H+ + Pantetheine 4'-phosphate -> Dephospho-CoA + Diphosphate  (cytosol)
   Genes: coaD
   Note: JLR- irreversible form of PTPAT

92. dephospho-CoA kinase, EC 2.7.1.24
   ATP + Dephospho-CoA -> ADP + Coenzyme A + H+  (cytosol)
   Genes: coaE
   Evidence: PMID 11292795
   Note: LOCUS:b0103#ABBREVIATION:coaE#ECNUMBERS:2.7.1.24#

93. triphosphoribosyl-dephospho-CoA synthase, EC 2.4.2.52
   ATP + Dephospho-CoA -> 2'-(5''-triphosphoribosyl)-3'-dephospho-CoA + Adenine  (cytosol)
   Genes: citG
   Evidence: PMID 10924139
   Note: This reaction makes the cofactor needed for citX enxyme

94. L-aspartate oxidase
   L-Aspartate + Ubiquinone-8 -> H+ + Iminoaspartate + Ubiquinol-8  (cytosol)
   Genes: nadB

95. quinolinate synthase, EC 2.5.1.72
   Dihydroxyacetone phosphate + Iminoaspartate -> 2 H2O + Phosphate + Quinolinate  (cytosol)
   Genes: nadA
   Note: LOCUS:b0750#ABBREVIATION:nadA#

96. nicotinate-nucleotide diphosphorylase (carboxylating), EC 2.4.2.19
   2 H+ + 5-Phospho-alpha-D-ribose 1-diphosphate + Quinolinate -> CO2 + Nicotinate D-ribonucleotide + Diphosphate  (cytosol)
   Genes: nadC
   Note: LOCUS:b0109#ABBREVIATION:nadC#ECNUMBERS:2.4.2.19#

97. Nicotinate-nucleotide dimethylbenzimidazole phosphoribosyltransferase, EC 2.4.2.21
   5,6-Dimethylbenzimidazole + Nicotinate D-ribonucleotide -> N1-(5-Phospho-alpha-D-ribosyl)-5,6-dimethylbenzimidazole + H+ + Nicotinate  (cytosol)
   Genes: cobT
   Evidence: PMID 7592411
   Note: JLR (Kegg R04148)

98. alpha-ribazole 5-phosphate phosphatase, EC 3.1.3.73
   N1-(5-Phospho-alpha-D-ribosyl)-5,6-dimethylbenzimidazole + H2O -> Phosphate + N1-(alpha-D-ribosyl)-5,6-dimethylbenzimidazole  (cytosol)
   Genes: cobC
   Note: JLR (Kegg Rxn R04594)

99. Adenosylcobalamin 5'-phosphate synthase, EC 2.7.8.26
   Adenosine-GDP-cobinamide + N1-(alpha-D-ribosyl)-5,6-dimethylbenzimidazole -> Adenosylcobalamin + GMP + H+  (cytosol)
   Genes: cobS
   Evidence: PMID 7592411
   Note: JLR (Kegg RXN R05223)
EC 2.7.8.26

100. cob(I)alamin adenosyltransferase, EC 2.5.1.17
   ATP + Cob(I)alamin + H+ <-> Adenosylcobalamin + Inorganic triphosphate  (cytosol)
   Genes: btuR
   Note: JLR (EC 2.5.1.17)

101. Cobinamide adenyltransferase, EC 2.5.1.17
   ATP + Cobinamide + H+ <-> Adenosyl cobinamide + Inorganic triphosphate  (cytosol)
   Genes: btuR
   Note: JLR (EC 2.5.1.17)

102. Adenosyl cobinamide kinase, EC 2.7.1.156
   Adenosyl cobinamide + ATP -> Adenosyl cobinamide phosphate + ADP + H+  (cytosol)
   Genes: cobU
   Evidence: PMID 7592411
   Note: JLR (Kegg Rxn R05221)
EC 2.7.1.156

103. Adenosyl cobinamide phosphate guanyltransferase, EC 2.7.7.62
   Adenosyl cobinamide phosphate + GTP + H+ -> Adenosine-GDP-cobinamide + Diphosphate  (cytosol)
   Genes: cobU
   Evidence: PMID 7592411
   Note: JLR (Kegg Rxn R05222)
EC 2.7.7.62

104. nicotinic acid mononucleotide pyrophosphorylase, EC 2.4.2.11
   ATP + H2O + Nicotinate + 5-Phospho-alpha-D-ribose 1-diphosphate -> ADP + Nicotinate D-ribonucleotide + Phosphate + Diphosphate  (cytosol)
   Genes: pncB
   Evidence: PMID 2211655

105. L-aspartate oxidase
   L-Aspartate + Menaquinone 8 -> H+ + Iminoaspartate + Menaquinol 8  (cytosol)
   Genes: nadB

106. L-aspartate oxidase, EC 1.5.99
   L-Aspartate + Fumarate -> H+ + Iminoaspartate + Succinate  (cytosol)
   Genes: nadB

107. L-aspartate oxidase, EC 1.4.3.16
   L-Aspartate + O2 -> Hydrogen peroxide + H+ + Iminoaspartate  (cytosol)
   Genes: nadB

108. Biotin sulfoxide reductase
   d-biotin d-sulfoxide + H+ + Nicotinamide adenine dinucleotide - reduced -> Biotin + H2O + Nicotinamide adenine dinucleotide  (cytosol)
   Genes: bisC
   Evidence: PMID 11752253, 2180922, 9013576

109. Biotin sulfoxide reductase, EC 1.-.-.-
   d-biotin d-sulfoxide + H+ + Nicotinamide adenine dinucleotide phosphate - reduced -> Biotin + H2O + Nicotinamide adenine dinucleotide phosphate  (cytosol)
   Genes: bisC
   Evidence: PMID 11752253, 2180922, 9013576

110. Chorismate pyruvate lyase, EC 4.1.3.40
   chorismate -> 4-Hydroxybenzoate + Pyruvate  (cytosol)
   Genes: ubiC
   Note: JLR (EC 4.1.3.-)

111. 3,4-Dihydroxy-2-butanone-4-phosphate synthase, EC 4.1.99.12
   D-Ribulose 5-phosphate -> 3,4-dihydroxy-2-butanone 4-phosphate + Formate + H+  (cytosol)
   Genes: ribB
   Note: No EC number: ribA in B. subtilis catalyzes two reactions (GTP cyclohydrolase II / 3,4-dihydroxy-2-butanone 4-phosphate synthase)
AZ: EC no. 4.1.99.12 for the synthase reaction

112. riboflavin synthase, EC 2.5.1.9
   4-(1-D-Ribitylamino)-5-aminouracil + 3,4-dihydroxy-2-butanone 4-phosphate -> 6,7-Dimethyl-8-(1-D-ribityl)lumazine + 2 H2O + Phosphate  (cytosol)
   Genes: ribC
   Note: LOCUS:b1662#ABBREVIATION:ribC#ECNUMBERS:2.5.1.9#

113. riboflavin synthase, EC 2.5.1.9
   2 6,7-Dimethyl-8-(1-D-ribityl)lumazine -> 4-(1-D-Ribitylamino)-5-aminouracil + Riboflavin  (cytosol)
   Genes: ribE
   Note: LOCUS:b0415#ABBREVIATION:ribE#ECNUMBERS:2.5.1.9#

114. flavin reductase, EC 1.5.1.30
   H+ + Nicotinamide adenine dinucleotide phosphate - reduced + Riboflavin -> Nicotinamide adenine dinucleotide phosphate + Reduced riboflavin  (cytosol)
   Genes: (fre) or (cysJ and cysI)
   Evidence: PMID 12177066, 8436123, 3305505
   Note: ecoli EC 1.6.8.1 - MKA

115. flavin reductase (NAD), EC 1.5.1.30
   H+ + Nicotinamide adenine dinucleotide - reduced + Riboflavin -> Nicotinamide adenine dinucleotide + Reduced riboflavin  (cytosol)
   Genes: fre
   Evidence: PMID 12177066, 8436123, 3305505
   Note: Added for Staph (SAB).  Annotation is not specific, so this reaction may or may not happen.

116. riboflavin kinase, EC 2.7.1.26
   ATP + Riboflavin -> ADP + FMN + H+  (cytosol)
   Genes: ribF
   Note: LOCUS:b0025#ABBREVIATION:ribF#ECNUMBERS:2.7.1.26,-!-,2.7.7.2#

117. FMN adenylyltransferase, EC 2.7.7.2
   ATP + FMN + H+ -> Flavin adenine dinucleotide oxidized + Diphosphate  (cytosol)
   Genes: ribF
   Note: LOCUS:b0025#ABBREVIATION:ribF#ECNUMBERS:2.7.1.26,-!-,2.7.7.2#

118. FMN reductase, EC 1.5.1.-, 1.5.1.36, 1.5.1.39
   FMN + H+ + Nicotinamide adenine dinucleotide - reduced -> Reduced FMN + Nicotinamide adenine dinucleotide  (cytosol)
   Genes: (fre) or (ssuE)
   Evidence: PMID 10480865, 10781534, 12177066, 8436123, 3305505
   Note: JLR
EC# 1.6.8.1  - MKA

119. FMN reductase, EC 1.5.1.-, 1.5.1.38, 1.5.1.39
   FMN + H+ + Nicotinamide adenine dinucleotide phosphate - reduced -> Reduced FMN + Nicotinamide adenine dinucleotide phosphate  (cytosol)
   Genes: (ssuE) or (fre) or (cysJ and cysI)
   Evidence: PMID 10480865, 10781534, 12177066, 8436123, 3305505
   Note: JLR

EC 1.6.8.1 according to EcoCyc  - MKA

120. 2,3-dihydroxybenzoylserine hydrolase
   2,3-dihydroxybenzoylserine + H2O -> 2,3-Dihydroxybenzoate + L-Serine  (cytosol)
   Note: AMF
not sure of the reaction name, taken from opposite reaction of 2,3-dihydroxybenzoate-serine ligase

121. 2,3-dihydro-2,3-dihydroxybenzoate dehydrogenase, EC 1.3.1.28
   2,3-Dihydro-2,3-dihydroxybenzoate + Nicotinamide adenine dinucleotide <-> 2,3-Dihydroxybenzoate + H+ + Nicotinamide adenine dinucleotide - reduced  (cytosol)
   Genes: entA
   Note: LOCUS:b0596#ABBREVIATION:entA#ECNUMBERS:1.3.1.28#

122. 2,3-dihydroxybenzoate adenylate synthase, EC 2.7.7.58
   2,3-Dihydroxybenzoate + ATP + H+ -> (2,3-Dihydroxybenzoyl)adenylate + Diphosphate  (cytosol)
   Genes: entE
   Evidence: PMID 9485415, 10688898

123. enterochelin synthase
   3 (2,3-Dihydroxybenzoyl)adenylate + 3 L-seryl-AMP -> 6 AMP + Enterochelin + 9 H+  (cytosol)
   Genes: entD
   Evidence: PMID 9485415, 10688898

124. (L-seryl)adenylate synthase
   ATP + H+ + L-Serine <-> Diphosphate + L-seryl-AMP  (cytosol)
   Genes: entF
   Evidence: PMID 10688898

125. 1-Deoxy-D-xylulose kinase, EC 2.7.1
   ATP + 1-deoxy-D-xylulose -> ADP + 1-deoxy-D-xylulose 5-phosphate + H+  (cytosol)
   Genes: xylB
   Evidence: PMID 11168365

126. Erythrose 4-phosphate dehydrogenase, EC 1.2.1.72
   D-Erythrose 4-phosphate + H2O + Nicotinamide adenine dinucleotide <-> 4-Phospho-D-erythronate + 2 H+ + Nicotinamide adenine dinucleotide - reduced  (cytosol)
   Genes: epd
   Note: JLR- Reaction from KEGG R01825

127. Erythronate 4-phosphate (4per) dehydrogenase, EC 1.1.1.290
   4-Phospho-D-erythronate + Nicotinamide adenine dinucleotide <-> H+ + Nicotinamide adenine dinucleotide - reduced + 2-Oxo-3-hydroxy-4-phosphobutanoate  (cytosol)
   Genes: pdxB

128. FAD reductase, EC 1.5.1.36, 1.5.1.37, 1.5.1.45
   Flavin adenine dinucleotide oxidized + H+ + Nicotinamide adenine dinucleotide - reduced -> Flavin adenine dinucleotide reduced + Nicotinamide adenine dinucleotide  (cytosol)
   Genes: fre
   Evidence: PMID 12177066, 8436123, 3305505
   Note: JLR

EC#:  1.6.8.1  MKA

129. FAD reductase, EC 1.5.1.30, 1.5.1.45
   Flavin adenine dinucleotide oxidized + H+ + Nicotinamide adenine dinucleotide phosphate - reduced -> Flavin adenine dinucleotide reduced + Nicotinamide adenine dinucleotide phosphate  (cytosol)
   Genes: cysJ and cysI
   Evidence: PMID 12177066, 8436123, 3305505
   Note: JLR
EC: 1.6.8.1 via Ecocyc

130. Fe(III) reduction
   Flavin adenine dinucleotide reduced + 2 Fe3+ -> Flavin adenine dinucleotide oxidized + 2 Fe2+ + 2 H+  (cytosol)
   Genes: fre
   Evidence: PMID 12177066, 8436123, 3305505
   Note: as reported on ecocyc - MKA

131. GDP diphosphokinase, EC 2.7.6.5
   ATP + GDP -> AMP + H+ + Guanosine 3',5'-bis(diphosphate)  (cytosol)
   Genes: (relA) or (spoT)

132. guanosine-3',5'-bis(diphosphate) 3'-diphosphatase, EC 3.1.7.2
   H2O + Guanosine 3',5'-bis(diphosphate) -> GDP + Diphosphate  (cytosol)
   Genes: spoT

133. glutathione hydralase (periplasmic), EC 3.4.19, 3.4.19.13
   Reduced glutathione + H2O -> Cys-Gly + L-Glutamate  (periplasm)
   Genes: ggt

134. GTP cyclohydrolase I, EC 3.5.4.16
   GTP + H2O -> 2-Amino-4-hydroxy-6-(erythro-1,2,3-trihydroxypropyl)dihydropteridine triphosphate + Formate + H+  (cytosol)
   Genes: folE
   Note: The reaction involves hydrolysis of two C-N bonds and isomerization of the pentose unit; the recyclization may be non-enzymic

135. dihydroneopterin triphosphate 2'-epimerase, EC 5.1.99.
   2-Amino-4-hydroxy-6-(erythro-1,2,3-trihydroxypropyl)dihydropteridine triphosphate <-> dihydromonapterin-triphosphate  (cytosol)
   Genes: folX

136. Dihydroneopterin triphosphate pyrophosphatase, EC 3.6.1.67
   2-Amino-4-hydroxy-6-(erythro-1,2,3-trihydroxypropyl)dihydropteridine triphosphate + H2O -> Dihydroneopterin monophosphate + H+ + Diphosphate  (cytosol)
   Genes: (nudB) or (mutT)
   Note: JLR- Neidhardt pg 667

137. Dihydroneopterin monophosphate dephosphorylase, EC 3.6.1, 3.6.1.-
   Dihydroneopterin monophosphate + H2O -> Dihydroneopterin + Phosphate  (cytosol)
   Note: JLR- Neidhardt page 667

138. dihydroneopterin aldolase
   Dihydroneopterin -> 6-hydroxymethyl dihydropterin + Glycolaldehyde  (cytosol)
   Genes: folB
   Note: JLR- similar to DHNPA except the 'pterin product is different

139. 6-hydroxymethyl-dihydropterin pyrophosphokinase, EC 2.7.6.3
   6-hydroxymethyl dihydropterin + ATP -> 6-hydroxymethyl-dihydropterin pyrophosphate + AMP + H+  (cytosol)
   Genes: folK
   Note: JLR- Neidhardt pg 667

140. GTP cyclohydrolase II (25drapp), EC 3.5.4.25
   GTP + 3 H2O -> 2,5-Diamino-6-(ribosylamino)-4-(3H)-pyrimidinone 5'-phosphate + Formate + 2 H+ + Diphosphate  (cytosol)
   Genes: ribA

141. diaminohydroxyphosphoribosylaminopryrimidine deaminase (25drapp), EC 3.5.4.26
   2,5-Diamino-6-(ribosylamino)-4-(3H)-pyrimidinone 5'-phosphate + H2O + H+ -> 5-Amino-6-(5'-phosphoribosylamino)uracil + Ammonium  (cytosol)
   Genes: ribD
   Note: Riboflavin-specific deaminase
AR

142. 5-amino-6-(5-phosphoribosylamino)uracil reductase, EC 1.1.1.193
   5-Amino-6-(5'-phosphoribosylamino)uracil + H+ + Nicotinamide adenine dinucleotide phosphate - reduced -> 5-Amino-6-(5'-phosphoribitylamino)uracil + Nicotinamide adenine dinucleotide phosphate  (cytosol)
   Genes: ribD
   Note: LOCUS:b0414#ABBREVIATION:ribD#ECNUMBERS:3.5.4.26,-!-,1.1.1.193#

143. pyrimidine phosphatase, EC 3.1.3.-, 3.1.3.104
   5-Amino-6-(5'-phosphoribitylamino)uracil + H2O -> 4-(1-D-Ribitylamino)-5-aminouracil + Phosphate  (cytosol)

144. GTP diphosphokinase, EC 2.7.6.5
   ATP + GTP -> AMP + Guanosine 3'-diphosphate 5'-triphosphate + H+  (cytosol)
   Genes: relA
   Note: LOCUS:b2784#ABBREVIATION:relA#ECNUMBERS:2.7.6.5#

145. guanosine-5'-triphosphate,3'-diphosphate diphosphatase, EC 3.6.1.40
   Guanosine 3'-diphosphate 5'-triphosphate + H2O -> H+ + Phosphate + Guanosine 3',5'-bis(diphosphate)  (cytosol)
   Genes: gpp

146. hydroxyethylthiazole kinase, EC 2.7.1.50
   4-Methyl-5-(2-hydroxyethyl)-thiazole + ATP -> 4-Methyl-5-(2-phosphoethyl)-thiazole + ADP + H+  (cytosol)
   Genes: thiM
   Note: LOCUS:b2104#ABBREVIATION:thiM#ECNUMBERS:2.7.1.50#

147. hydroxymethylpyrimidine kinase (ATP), EC 2.7.1.49
   4-Amino-5-hydroxymethyl-2-methylpyrimidine + ATP -> 4-Amino-2-methyl-5-phosphomethylpyrimidine + ADP + H+  (cytosol)
   Genes: (thiD) or (pdxK)
   Note: LOCUS:b2103#ABBREVIATION:thiD#ECNUMBERS:2.7.4.7,-!-,2.7.1.49#

148. isochorismate synthase, EC 5.4.99.6
   chorismate <-> Isochorismate  (cytosol)
   Genes: menF
   Note: LOCUS:b2265#ABBREVIATION:menF#ECNUMBERS:5.4.4.2#

149. isochorismatase, EC 3.3.2.1
   H2O + Isochorismate -> 2,3-Dihydro-2,3-dihydroxybenzoate + Pyruvate  (cytosol)
   Genes: entB
   Note: LOCUS:b0595#ABBREVIATION:entB#ECNUMBERS:3.3.2.1#

150. Isochorismate Synthase
   chorismate -> Isochorismate  (cytosol)
   Genes: entC
   Note: JLR- added irreversible form of ICHORS

151. 3-methyl-2-oxobutanoate hydroxymethyltransferase, EC 2.1.2.11
   3-Methyl-2-oxobutanoate + H2O + 5,10-Methylenetetrahydrofolate -> 2-Dehydropantoate + 5,6,7,8-Tetrahydrofolate  (cytosol)
   Genes: panB
   Note: LOCUS:b0134#ABBREVIATION:panB#ECNUMBERS:2.1.2.11#

152. 2-dehydropantoate 2-reductase, EC 1.1.1.169
   2-Dehydropantoate + H+ + Nicotinamide adenine dinucleotide phosphate - reduced -> Nicotinamide adenine dinucleotide phosphate + (R)-Pantoate  (cytosol)
   Genes: (panE) or (ilvC)
   Note: LOCUS:b0425#ABBREVIATION:panE#ECNUMBERS:1.1.1.169#

153. NAD diphosphatase, EC 3.6.1.22
   H2O + Nicotinamide adenine dinucleotide -> AMP + 2 H+ + NMN  (cytosol)
   Genes: (ligA) or (nudC)
   Note: See also EC 3.6.1.9

154. nicotinamide-nucleotide adenylyltransferase, EC 2.7.7.1
   ATP + H+ + NMN -> Nicotinamide adenine dinucleotide + Diphosphate  (cytosol)
   Genes: (nadD) or (nadR)
   Evidence: PMID 10894752, 10464228
   Note: LOCUS:b0639#ABBREVIATION:nadD#ECNUMBERS:2.7.7.18#

155. nicotinamide-nucleotide amidase, EC 3.5.1.42
   H2O + NMN -> Ammonium + Nicotinate D-ribonucleotide  (cytosol)

156. NMN nucleosidase, EC 3.2.2.14
   H2O + NMN -> H+ + Nicotinamide + alpha-D-Ribose 5-phosphate  (cytosol)

157. nicotinamidase, EC 3.5.1.19
   H2O + Nicotinamide -> Nicotinate + Ammonium  (cytosol)
   Genes: pncA
   Note: LOCUS:b1768#ABBREVIATION:pncA#ECNUMBERS:3.5.1.19,-!-,3.5.1.-#

158. NAD kinase, EC 2.7.1.23
   ATP + Nicotinamide adenine dinucleotide -> ADP + H+ + Nicotinamide adenine dinucleotide phosphate  (cytosol)
   Genes: nadK
   Evidence: PMID 11488932
   Note: LOCUS:b2615#ABBREVIATION:yfjB#ECNUMBERS:2.7.1.23#

159. NAD nucleosidase, EC 3.2.2.5
   H2O + Nicotinamide adenine dinucleotide -> ADPribose + H+ + Nicotinamide  (cytosol)
   Evidence: PMID 12135348

160. NADP phosphatase, EC 3.1.3.-, 3.1.3.1, 3.1.3.2
   H2O + Nicotinamide adenine dinucleotide phosphate -> Nicotinamide adenine dinucleotide + Phosphate  (cytosol)

161. NAD synthase (nh3), EC 6.3.1.5
   ATP + Deamino-NAD+ + Ammonium -> AMP + H+ + Nicotinamide adenine dinucleotide + Diphosphate  (cytosol)
   Genes: nadE
   Note: LOCUS:b1740#ABBREVIATION:nadE#ECNUMBERS:6.3.5.1#

162. thiamine kinase, EC 2.7.1.89
   ATP + Thiamin -> ADP + H+ + Thiamin monophosphate  (cytosol)
   Genes: thiK
   Evidence: PMID 15150256
   Note: LOCUS:b1106#ABBREVIATION:ycfN#ECNUMBERS:2.7.1.89#

Genes: cof, nudJ, thrC, mtn, cobU, acpT, acpS, pabC, pabA, pabB, cobS, glyA, ltaE, bioA, ubiE, thiC, bioF, ribD, panD, nadB, bisC, bioB, btuR, ispE, ubiC, hemF, hemN, ribB, bioD, entA, entE, folA, folM, folC, menA, folB, folP, folX, ispA, ispH, ubiG, nudB, mutT, coaE, panE, ilvC, dxr, dxs, xylB, epd, entD, fre, cysJ, cysI, frmA, hemH, ribF, ssuE, hemL, relA, spoT, gshA, hemA, gltX, gor, ggt, gshB, folE, ribA, gpp, ubiA, cyoE, thiM, hemC, thiD, pdxK, folK, menF, entC, entB, idi, ispG, ispF, ispD, panB, ligA, nudC, nadK, nadE, pncB, nadD, nadR, pncA, cobT, nadC, menB, ispB, serC, ubiF, ubiH, ubiD, ubiX, ubiB, menD, panC, pdxH, pdxJ, pdxA, pdxB, coaA, hemB, dfp, hemG, coaD, pdxY, nadA, ribC, ribE, cobC, entF, yeiG, frmB, cysG, menE, menC, thiG, thiH, thiS, thiI, thiF, iscS, thiK, thiL, thiE, citG, ispU, hemX, hemD, hemE